Lipopolysaccharide biosynthesis in an organism or community that the file does not name
Subsystem of Pseudomonas_SEED_model (gregmedlock/psy_recon), a genome-scale metabolic model of an organism or community that the file does not name. It holds 18 reactions and 13 genes.
The model file names no subsystems; reactions are grouped by the subsystem or pathway that their identifiers have in BiGG, VMH, KEGG or MetaCyc, so a group may be only a fragment of its pathway.

1. phosphoenolpyruvate D arabinose 5 phosphate C 1 carboxyvinyltransferase phosphate hydrolysing 2 carboxy 2 oxoethyl forming (rxn02331_c0), EC 2.5.1.55, 4.1.2.16
   H2O + Phosphoenolpyruvate + D-Arabinose5-phosphate => Phosphate + 3-Deoxy-D-manno-octulosonate8-phosphate  (cytosol_0)
   Genes: AAO55073.1

2. 3-Deoxy-D-manno-octulosonate-8-phosphate 8-phosphohydrolase (rxn02404_c0), EC 3.1.3.45
   H2O + 3-Deoxy-D-manno-octulosonate8-phosphate => Phosphate + KDO  (cytosol_0)
   Genes: AAO57898.1

3. CTP:3-deoxy-D-manno-octulosonate cytidylyltransferase (rxn02405_c0), EC 2.7.7.38
   CTP + KDO => PPi + H+ + CMP-KDO  (cytosol_0)
   Genes: AAO57310.1 or (AAO55059.1 or AAO58960.1)

4. CMP 3 deoxy D manno oct 2 ulosonate KDO lipid IVA 3 deoxy D manno oct 2 ulosonate transferase (rxn03439_c0), EC 2.4.99.13
   CMP-KDO + KDO-lipid IV(A) => CMP + kdo2-lipid iva + H+  (cytosol_0)
   Genes: unknown gene

5. Endotoxin Synthesis (lauroyl transferase) (rxn06865_c0), EC 2.3.1.-, 2.3.1.241
   kdo2-lipid iva + Dodecanoyl-ACP => Lauroyl-KDO2-lipid IV(A) + ACP  (cytosol_0)
   Genes: AAO57338.1 or AAO53736.1

6. Endotoxin Synthesis (myristoyl transferase) (rxn06848_c0), EC 2.3.1.-
   Lauroyl-KDO2-lipid IV(A) + Myristoyl-ACP => ACP + kdo2-lipid a  (cytosol_0)
   Genes: unknown gene

7. CMP 3 deoxy D manno oct 2 ulosonate lipid IVA 3 deoxy D manno oct 2 ulosonate transferase (rxn03182_c0), EC 2.4.99.12
   Lipid IV(A) + CMP-KDO => KDO-lipid IV(A) + H+ + CMP  (cytosol_0)
   Genes: unknown gene

8. 3 Hydroxytetradecanoly acyl carrier protein UDP N acetyl glucosamine 3 O 3 hydroxytetradecanoyltransferase (rxn06729_c0), EC 2.3.1.129
   UDP-N-acetylglucosamine + H+ + HMA => UDP-3-O-(beta-hydroxymyristoyl)-N-acetylglucosamine + ACP  (cytosol_0)
   Genes: AAO55066.1

9. UDP 3 O 3R 3 hydroxymyristoyl N acetylglucosamine amidohydrolase (rxn03146_c0), EC 3.5.1.108
   H2O + UDP-3-O-(beta-hydroxymyristoyl)-N-acetylglucosamine <=> Acetate + UDP-3-O-(beta-hydroxymyristoyl)-D-glucosamine  (cytosol_0)
   Genes: AAO57851.1

10. 3R 3 hydroxymyristoyl acyl carrier protein UDP 3 O 3R 3 hydroxymyristoyl alpha D glucosamine N acetyltransferase (rxn06723_c0), EC 2.3.1.191
   UDP-3-O-(beta-hydroxymyristoyl)-D-glucosamine + HMA => UDP-2,3-bis(3-hydroxytetradecanoyl)glucosamine + ACP  (cytosol_0)
   Genes: AAO55064.1

11. UDP 2 3 bis3 hydroxytetradecanoylglucosamine 2 3 bis 3 hydroxytetradecanoyl alpha D glucosaminyl 1 phosphate 2 3 bis3 hydroxytetradecanoyl glucosaminyltransferase (rxn03159_c0), EC 2.4.1.182
   UDP-2,3-bis(3-hydroxytetradecanoyl)glucosamine + Lipid X <=> UDP + Lipid A disaccharide  (cytosol_0)
   Genes: AAO55067.1

12. ATP 2 3 2 3 tetrakis3 hydroxytetradecanoyl D glucosaminyl beta D 1 6 glucosaminyl alpha phosphate 4 O phosphotransferase (rxn03181_c0), EC 2.7.1.130
   ATP + Lipid A disaccharide <=> ADP + H+ + Lipid IV(A)  (cytosol_0)
   Genes: AAO57312.1

13. UDP 2 3 bis3R 3 hydroxymyristoyl alpha D glucosamine 2 3 bis3R 3 hydroxymyristoyl beta D glucosaminyl 1 phosphate phosphohydrolase (rxn03130_c0), EC 3.6.1.54
   H2O + UDP-2,3-bis(3-hydroxytetradecanoyl)glucosamine => 2 H+ + UMP + Lipid X  (cytosol_0)
   Genes: AAO57214.1

14. D glycero beta D manno heptose 7 phosphate aldose ketose isomerase (rxn03917_c0), EC 5.3.1.28
   Sedoheptulose7-phosphate => D-Glycero-D-manno-heptose7-phosphate  (cytosol_0)
   Genes: unknown gene

15. ATP D glycero beta D manno heptose 7 phosphate 1 phosphotransferase (rxn03918_c0), EC 2.7.1.167
   D-Glycero-D-manno-heptose7-phosphate + ATP => D-Glycero-D-manno-heptose1-7-bisphosphate + H+ + ADP  (cytosol_0)
   Genes: unknown gene

16. D glycero beta D manno heptose 1 7 bisphosphate 7 phosphohydrolase (rxn03919_c0), EC 3.1.3.82
   H2O + D-Glycero-D-manno-heptose1-7-bisphosphate => D-Glycero-D-manno-heptose1-phosphate + Phosphate  (cytosol_0)
   Genes: unknown gene

17. ATP D glycero beta D manno heptose 1 phosphate adenylyltransferase (rxn03916_c0), EC 2.7.7.70
   D-Glycero-D-manno-heptose1-phosphate + ATP => ADP-D-glycero-D-manno-heptose + PPi  (cytosol_0)
   Genes: unknown gene

18. ADP-D-glycero-D-manno-heptose 6-epimerase (rxn03511_c0), EC 5.1.3.20
   ADP-D-glycero-D-manno-heptose => ADP-L-glycero-D-manno-heptose  (cytosol_0)
   Genes: unknown gene